Pathway: Nitrogen cycle - Acidithiobacillus ferridurans
KEGG pathway afj01310
Organism: Acidithiobacillus ferridurans (Prokaryotes > Bacteria > other Pseudomonadota > Acidithiobacillus)
Genes are placed on KEGG's reference pathway by orthology. The organism may not use every step.
Class: Pathway map

Assimilatory nitrate reduction, nitrate => ammonia (module M00531, complete in this genome):
1) Nitrate => Nitrite. Nitrite + Acceptor + H2O <=> Nitrate + Reduced acceptor (R00798, EC 1.7.99.-). Catalysed by assimilatory nitrate reductase catalytic subunit: AFERRID_20940.
2) Nitrite => Ammonia. Ammonia + 3 NAD+ + 2 H2O <=> Nitrite + 3 NADH + 3 H+ (R00787, EC 1.7.1.4). Catalysed by nitrite reductase [NAD(P)H] small subunit: AFERRID_20950; nitrite reductase [NAD(P)H] large subunit: AFERRID_20960. Alternatively: Ammonia + 3 NADP+ + 2 H2O <=> Nitrite + 3 NADPH + 3 H+ (R00789, EC 1.7.1.4). Catalysed by nitrite reductase [NAD(P)H] small subunit: AFERRID_20950; nitrite reductase [NAD(P)H] large subunit: AFERRID_20960.

Further reactions:
  Nitrogen => Ammonia. 16 ATP + Nitrogen + 8 Reduced ferredoxin + 8 H+ + 16 H2O <=> 16 Orthophosphate + 16 ADP + 8 Oxidized ferredoxin + 2 Ammonia + Hydrogen (R05185, EC 1.18.6.1). Catalysed by nitrogenase molybdenum-iron protein alpha chain: AFERRID_23410; nitrogenase iron protein NifH: AFERRID_23420; nitrogenase molybdenum-iron protein beta chain: AFERRID_23400.

Modules complete in this genome:
  Assimilatory nitrate reduction, nitrate => ammonia (M00531)
  Nitrogen fixation, nitrogen => ammonia (M00175)
